Cholesterol metabolism in Klebsiella pneumoniae subsp pneumoniae KPNIH6
Subsystem of AGORA2 Klebsiella pneumoniae subsp pneumoniae KPNIH6, a genome-scale metabolic model of Klebsiella pneumoniae subsp pneumoniae KPNIH6, version 2.01. It holds 6 reactions and 11 genes.
Reactions are grouped by the subsystem they have in other AGORA2 strains.

1. Dimethylallyltranstransferase, EC 2.5.1.1
   Dimethylallyl diphosphate + Isopentenyl diphosphate -> Geranyl diphosphate + Diphosphate  (cytoplasm)
   Genes: unknown genes and (WP_004151341.1 or KPNIH6_RS22485) and (KPNIH6_RS25005 or WP_002918380.1)

2. Geranyltranstransferase, EC 2.5.1.10
   Geranyl diphosphate + Isopentenyl diphosphate -> Farnesyl diphosphate + Diphosphate  (cytoplasm)
   Genes: unknown genes and (KPNIH6_RS22485 or WP_004151341.1) and (WP_002918380.1 or KPNIH6_RS25005)) or WP_004151341.1 or KPNIH6_RS22485

3. Farnesyltranstransferase, EC 2.5.1.29
   Farnesyl diphosphate + Isopentenyl diphosphate -> 2-trans,6-trans,10-trans-geranylgeranyl diphosphate(3-) + Diphosphate  (cytoplasm)
   Genes: KPNIH6_RS25005 or WP_002918380.1

4. Farnesyltranstransferase (Trans, Trans, Cis-Geranylgeranyl Diphosphate-Generating), EC 2.5.1.-
   Farnesyl diphosphate + Isopentenyl diphosphate -> Diphosphate + trans,trans,cis-Geranylgeranyl diphosphate  (cytoplasm)
   Genes: KPNIH6_RS08750

5. Squalene epoxidase (nad[c])
   H+ + NADH + O2 + squalene -> (S)-2,3-epoxysqualene + H2O + NAD+  (cytoplasm)
   Genes: WP_002907771.1 or WP_002907759.1 or WP_004151785.1 or WP_002882894.1

6. (S)-2,3-epoxysqualene synthase, EC 5.4.99.7
   lanosterol -> (S)-2,3-epoxysqualene  (cytoplasm)
   Genes: KPNIH6_RS14335 or WP_004151233.1